tetracenomycin C biosynthesis in an organism or community that the file does not name
Subsystem of GCA_040096145.1 (dienerlab/2026_strain_course), a genome-scale metabolic model of an organism or community that the file does not name. It holds 3 reactions and 3 genes.

1. malonyl-CoA carboxy-lyase (acetyl-CoA-forming) (rxn00174_c0), EC 4.1.1.9
   H+ + Malonyl-CoA → CO2 + Acetyl-CoA  (cytosol)
   Genes: JBBMFH010000002_1_161 or JBBMFH010000013_1_19 or JBBMFH010000031_1_34

2. Methylmalonyl-CoA carboxy-lyase (rxn03674_c0), EC 4.1.1.9
   Methylmalonyl-CoA → CO2 + Propionyl-CoA  (cytosol)
   Genes: JBBMFH010000002_1_161 or JBBMFH010000013_1_19 or JBBMFH010000031_1_34

3. methylmalonyl-CoA carboxy-lyase (rxn15539_c0), EC 4.1.1.9
   H+ + L-methylmalonyl-CoA → CO2 + Propionyl-CoA  (cytosol)
   Genes: JBBMFH010000002_1_161 or JBBMFH010000013_1_19 or JBBMFH010000031_1_34